One subsystem of SRR9206431.asm1 (Gibbons-Lab/2021_microbiome_course_data), a genome-scale metabolic model of an organism or community that the file does not name: 4 reactions and 3 genes.
The model file names no subsystems; reactions are grouped by the subsystem or pathway that their identifiers have in BiGG, VMH, KEGG or MetaCyc, so a group may be only a fragment of its pathway.

1. Dihydropyrimidinase (dihydrothymine), EC 3.5.2.2
   5,6-Dihydrothymine + H2O → 3-Ureidoisobutyrate + H+  (cytosol)
   Genes: k141_66_56
   Rhea 37335, 37336; MetaNetX MNXR97433

2. Beta-ureidopropionase (D-3-amino-isobutanoate forming)
   3-Ureidoisobutyrate + H2O + 2 H+ → D-3-Amino-isobutanoate + CO2 + Ammonium  (cytosol)
   Genes: k141_46_28
   MetaNetX MNXR96346

3. Dihydrouracil dehydrogenase (NADP), EC 1.3.1.2
   5,6-dihydrouracil + Nicotinamide adenine dinucleotide phosphate ⇌ H+ + Nicotinamide adenine dinucleotide phosphate - reduced + Uracil  (cytosol)
   Genes: k141_46_4
   Rhea 18093, 18094; KEGG R00978; MetaNetX MNXR97814

4. Dihydrothymin dehydrogenase (NADP), EC 1.3.1.2
   5,6-Dihydrothymine + Nicotinamide adenine dinucleotide phosphate ⇌ H+ + Nicotinamide adenine dinucleotide phosphate - reduced + Thymine  (cytosol)
   Genes: k141_46_4
   MetaNetX MNXR97815

Genes: k141_46_28, k141_66_56, k141_46_4

Subsystem: Pyrimidine catabolism